Organism: Homo sapiens
Category: Metabolic

Description
A triglyceride (TG, triacylglycerol, TAG, or triacylglyceride) is an ester derived from glycerol and three fatty acids. Triglycerides are the main constituents of body fat in humans and other animals, as well as vegetable fat. They are also present in the blood to enable the bidirectional transference of adipose fat and blood glucose from the liver, and are a major component of human skin oils. (Wikipedia) De novo biosynthesis of triglycerides is also known as the phosphatidic acid pathway, and it is mainly associated with the liver and adipose tissue. All membrane-localized enzymes are coloured dark green in the image. First, dihydroxyacetone phosphate (or glycerone phosphate) from glycolysis is used by the cytosolic enzyme glycerol-3-phosphate dehydrogenase [NAD(+)] to synthesize sn-glycerol 3-phosphate. Second, the mitochondrial outer membrane enzyme glycerol-3-phosphate acyltransferase esterifies an acyl-group to the sn-1 position of sn-glycerol 3-phosphate to form 1-acyl-sn-glycerol 3-phosphate (lysophosphatidic acid or LPA). The next three steps are localized to the endoplasmic reticulum membrane. The enzyme 1-acyl-sn-glycerol-3-phosphate acyltransferase converts LPA into phosphatidic acid (1,2-diacyl-sn-glycerol 3-phosphate) by esterifying an acyl-group to the sn-2 position of the glycerol backbone. Next, magnesium-dependent phosphatidate phosphatase catalyzes the conversion of phosphatidic acid into diacylglycerol. Last, the enzyme diacylglycerol O-acyltransferase synthesizes triacylglycerol from diacylglycerol and a fatty acyl-CoA.

Reactions and transport
1. NADH + Dihydroxyacetone phosphate + Hydrogen Ion => NAD + Glycerol 3-phosphate; catalysed by Glycerol-3-phosphate dehydrogenase [NAD(+)], cytoplasmic (GPD1)
2. Anteisopentacosanoyl-CoA + Glycerol 3-phosphate => Coenzyme A + LPA(a-25:0/0:0); catalysed by Glycerol-3-phosphate acyltransferase 1, mitochondrial (GPAM)
3. LPA(a-25:0/0:0) + Isododecanoyl-CoA => Coenzyme A + PA(a-25:0/i-12:0); catalysed by 1-acyl-sn-glycerol-3-phosphate acyltransferase alpha (AGPAT1)
4. Water + PA(a-25:0/i-12:0) => DG(a-25:0/i-12:0/0:0) + Phosphate; catalysed by Phosphatidate phosphatase LPIN1 (LPIN1)
5. DG(a-25:0/i-12:0/0:0) + Isohexadecanoyl-CoA => TG(a-25:0/i-12:0/i-16:0) + Coenzyme A; catalysed by Diacylglycerol O-acyltransferase 1 (DGAT1)

Linked pathways
Glycolysis via Dihydroxyacetone phosphate

Proteins
Glycerol-3-phosphate acyltransferase 1, mitochondrial (GPAM, Q9HCL2); Glycerol-3-phosphate dehydrogenase [NAD(+)], cytoplasmic (GPD1, P21695); 1-acyl-sn-glycerol-3-phosphate acyltransferase alpha (AGPAT1, Q99943); Diacylglycerol O-acyltransferase 1 (DGAT1, O75907); Phosphatidate phosphatase LPIN1 (LPIN1, Q14693)

Metabolites
Anteisopentacosanoyl-CoA; Coenzyme A; DG(a-25:0/i-12:0/0:0); Dihydroxyacetone phosphate; Glycerol 3-phosphate; Hydrogen Ion; Isododecanoyl-CoA; Isohexadecanoyl-CoA; LPA(a-25:0/0:0); NAD; NADH; PA(a-25:0/i-12:0); Phosphate; TG(a-25:0/i-12:0/i-16:0); Water

References
PMID 18238778, PMID 21873652, PMID 16214399, PMID 8944226, PMID 24549054, PMID 7772607, PMID 14702039, PMID 17974005

Pathway: De Novo Triacylglycerol Biosynthesis TG(a-25:0/i-12:0/i-16:0) (SMP0039279, PW040183)